A KEGG organism pathway
Organism: Granulibacter bethesdensis CGDNIH4 (Prokaryotes > Bacteria > Alphaproteobacteria > Granulibacter)
Derived from the reference map by orthology, which does not show that the pathway is active here.

[Reaction sequence 1 (genes listed for only part of it)]
Step 1: Acetyl-CoA + Oxaloacetate <=> Citrate. Citrate + CoA <=> Acetyl-CoA + H2O + Oxaloacetate (R00351, EC 2.3.3.1). Catalysed by citrate synthase: GbCGDNIH4_0896.
Step 2: Citrate <=> cis-Aconitate. Citrate <=> cis-Aconitate + H2O (R01325, EC 4.2.1.3). Catalysed by aconitate hydratase A / 2-methylisocitrate dehydratase: GbCGDNIH4_0404.
Step 3: cis-Aconitate <=> Isocitrate. Isocitrate <=> cis-Aconitate + H2O (R01900, EC 4.2.1.3). Catalysed by aconitate hydratase A / 2-methylisocitrate dehydratase: GbCGDNIH4_0404.
Step 4: Isocitrate => Glyoxylate. Isocitrate <=> Succinate + Glyoxylate (R00479, EC 4.1.3.1). Catalysed by isocitrate/methylisocitrate lyase: GbCGDNIH4_0486.
Step 5: Acetyl-CoA + Glyoxylate => (S)-Malate. (S)-Malate + CoA <=> Acetyl-CoA + H2O + Glyoxylate (R00472, EC 2.3.3.9). Catalysed by malate synthase: GbCGDNIH4_2371. Alternatively: L-Malyl-CoA <=> Acetyl-CoA + Glyoxylate (R00473, EC 4.1.3.24). Catalysed by malyl-CoA/(S)-citramalyl-CoA lyase: GbCGDNIH4_0055. Then: L-Malyl-CoA + H2O <=> (S)-Malate + CoA (R10612). No gene is listed for this reaction.
Step 6: (S)-Malate <=> Oxaloacetate. (S)-Malate + NAD+ <=> Oxaloacetate + NADH + H+ (R00342, EC 1.1.1.37). Catalysed by malate dehydrogenase: GbCGDNIH4_2071.

[Further reactions]
  Acetyl-CoA => Acetoacetyl-CoA. 2 Acetyl-CoA <=> CoA + Acetoacetyl-CoA (R00238, EC 2.3.1.9). Catalysed by acetyl-CoA C-acetyltransferase: GbCGDNIH4_0447.
  Acetoacetyl-CoA => (R)-3-Hydroxybutanoyl-CoA. (R)-3-Hydroxybutanoyl-CoA + NADP+ <=> Acetoacetyl-CoA + NADPH + H+ (R01977, EC 1.1.1.36). Catalysed by acetoacetyl-CoA reductase: GbCGDNIH4_0449.
  L-erythro-3-Methylmalyl-CoA => Propanoyl-CoA + Glyoxylate. Propanoyl-CoA + Glyoxylate <=> L-erythro-3-Methylmalyl-CoA (R00934, EC 4.1.3.24). Catalysed by malyl-CoA/(S)-citramalyl-CoA lyase: GbCGDNIH4_0055.
  2-Phosphoglycolate => Glycolate. 2-Phosphoglycolate + H2O <=> Glycolate + Orthophosphate (R01334, EC 3.1.3.18). Catalysed by phosphoglycolate phosphatase: GbCGDNIH4_1122, GbCGDNIH4_1240.
  Glycolate + Oxygen <=> Glyoxylate + Hydrogen peroxide (R00475, EC 1.1.3.15). Catalysed by glycolate dehydrogenase FAD-linked subunit: GbCGDNIH4_1230; glycolate dehydrogenase FAD-binding subunit: GbCGDNIH4_1229; glycolate dehydrogenase iron-sulfur subunit: GbCGDNIH4_0886.
  Hydrogen peroxide => Oxygen. 2 Hydrogen peroxide <=> Oxygen + 2 H2O (R00009, EC 1.11.1.6). Catalysed by catalase: GbCGDNIH4_1598, GbCGDNIH4_1615, GbCGDNIH4_1969.
  Glyoxylate + L-Glutamate => 2-Oxoglutarate + Glycine. Glycine + 2-Oxoglutarate <=> Glyoxylate + L-Glutamate (R00372, EC 2.6.1.44). Catalysed by alanine-glyoxylate transaminase / serine-glyoxylate transaminase / serine-pyruvate transaminase: GbCGDNIH4_0048.
  Glyoxylate => Glycine. L-Alanine + Glyoxylate <=> Pyruvate + Glycine (R00369, EC 2.6.1.44). Catalysed by alanine-glyoxylate transaminase / serine-glyoxylate transaminase / serine-pyruvate transaminase: GbCGDNIH4_0048.
  Glycine => L-Serine. 5,10-Methylenetetrahydrofolate + Glycine + H2O <=> Tetrahydrofolate + L-Serine (R00945, EC 2.1.2.1). Catalysed by glycine hydroxymethyltransferase: GbCGDNIH4_1008.
  L-Serine + Glyoxylate <=> Hydroxypyruvate + Glycine (R00588, EC 2.6.1.45). Catalysed by alanine-glyoxylate transaminase / serine-glyoxylate transaminase / serine-pyruvate transaminase: GbCGDNIH4_0048.
  Hydroxypyruvate => D-Glycerate. D-Glycerate + NAD+ <=> Hydroxypyruvate + NADH + H+ (R01388, EC 1.1.1.29). Catalysed by glycerate dehydrogenase: GbCGDNIH4_0049.
  Glycine => Ammonia. Glycine + Tetrahydrofolate + NAD+ <=> 5,10-Methylenetetrahydrofolate + Ammonia + CO2 + NADH + H+ (R01221, EC 1.4.1.27). Catalysed by dihydrolipoyl dehydrogenase: GbCGDNIH4_1187, GbCGDNIH4_2066.
  Formate <=> CO2. Formate + NAD+ <=> H+ + CO2 + NADH (R00519, EC 1.17.1.9). Catalysed by formate dehydrogenase major subunit: GbCGDNIH4_1934; formate dehydrogenase iron-sulfur subunit: GbCGDNIH4_1933; formate dehydrogenase subunit delta: GbCGDNIH4_1936; formate dehydrogenase subunit gamma: GbCGDNIH4_1932.
  (S)-Malate => L-Malyl-CoA. ATP + (S)-Malate + CoA <=> ADP + Orthophosphate + L-Malyl-CoA (R01256, EC 6.2.1.9). Catalysed by malate-CoA ligase subunit alpha: GbCGDNIH4_0053; malate-CoA ligase subunit beta: GbCGDNIH4_0052.
  Glycolate => Glyoxylate. Glycolate + Acceptor <=> Glyoxylate + Reduced acceptor (R00476, EC 1.1.99.14). Catalysed by glycolate dehydrogenase FAD-linked subunit: GbCGDNIH4_1230; glycolate dehydrogenase FAD-binding subunit: GbCGDNIH4_1229; glycolate dehydrogenase iron-sulfur subunit: GbCGDNIH4_0886.
  Glycolate <=> Glyoxylate. Glycolate + NAD+ <=> Glyoxylate + NADH + H+ (R00717, EC 1.1.1.29). Catalysed by glycerate dehydrogenase: GbCGDNIH4_0049.
  L-Glutamate => L-Glutamine. ATP + L-Glutamate + Ammonia <=> ADP + Orthophosphate + L-Glutamine (R00253, EC 6.3.1.2). Catalysed by glutamine synthetase: GbCGDNIH4_0782, GbCGDNIH4_0957, GbCGDNIH4_2110.
  D-Glycerate <=> 2-Hydroxy-3-oxopropanoate. D-Glycerate + NAD+ <=> 2-Hydroxy-3-oxopropanoate + NADH + H+ (R01745, EC 1.1.1.60). Catalysed by 2-hydroxy-3-oxopropionate reductase: GbCGDNIH4_0961.
  D-Glycerate <=> 2-Hydroxy-3-oxopropanoate. D-Glycerate + NADP+ <=> 2-Hydroxy-3-oxopropanoate + NADPH + H+ (R01747, EC 1.1.1.60). Catalysed by 2-hydroxy-3-oxopropionate reductase: GbCGDNIH4_0961.
  D-Glycerate => 2-Phospho-D-glycerate. D-Glycerate + ATP <=> 2-Phospho-D-glycerate + ADP (R08572, EC 2.7.1.165). Catalysed by glycerate 2-kinase: GbCGDNIH4_0364.
  Acetate => Acetyl-CoA. ATP + Acetate + CoA <=> AMP + Diphosphate + Acetyl-CoA (R00235, EC 6.2.1.1). Catalysed by acetyl-CoA synthetase: GbCGDNIH4_0265.
  4-Hydroxy-2-oxoglutarate <=> Pyruvate + Glyoxylate (R00470, EC 4.1.3.42). Catalysed by 2-dehydro-3-deoxyphosphogluconate aldolase / (4S)-4-hydroxy-2-oxoglutarate aldolase: GbCGDNIH4_2044.
  N-Formylderivatives => Formate. Formamide + H2O <=> Formate + Ammonia (R00524, EC 3.5.1.49). Catalysed by formamidase: GbCGDNIH4_1831.

Name of this pathway: Glyoxylate and dicarboxylate metabolism - Granulibacter bethesdensis CGDNIH4
KEGG pathway gbs00630
Class: Metabolism > Carbohydrate metabolism

[Modules complete in this genome]
  Glyoxylate cycle (M00012)
